A KEGG organism pathway
Organism: Buchnera aphidicola JF98 (Acyrthosiphon pisum) (Prokaryotes > Bacteria > Enterobacteria > Buchnera)
Genes are placed on KEGG's reference pathway by orthology. The organism may not use every step.

Reactions:
- Selenate => Adenylyl selenate. ATP + Selenate <=> Diphosphate + Adenylyl selenate (R04929, EC 2.7.7.4). Catalysed by sulfate adenylyltransferase subunit 2: CWU_02745.
- Selenohomocysteine => L-Selenomethionine. Selenohomocysteine + 5-Methyltetrahydropteroyltri-L-glutamate <=> L-Selenomethionine + Tetrahydropteroyltri-L-glutamate (R09365, EC 2.1.1.14). Catalysed by 5-methyltetrahydropteroyltriglutamate--homocysteine methyltransferase: CWU_00165.
- L-Selenomethionine => Selenomethionyl-tRNA(Met). ATP + L-Selenomethionine + tRNA(Met) <=> AMP + Diphosphate + Selenomethionyl-tRNA(Met) (R04773, EC 6.1.1.10). Catalysed by methionyl-tRNA synthetase: CWU_00680.

This pathway is Selenocompound metabolism - Buchnera aphidicola JF98 (Acyrthosiphon pisum).
KEGG pathway baw00450
Class: Metabolism > Metabolism of other amino acids
